filtered-Reactions.tbl (DriesClose/Validation-PaRMMoSaHN): NAD de novo biosynthesis IV (anaerobic)
Organism: an organism or community that the file does not name
6 reactions and 5 genes.

- ATP + Nicotinamide ribonucleotide <-> PPi + NAD in the cytosol. ATP:nicotinamide-nucleotide adenylyltransferase (EC 2.7.7.18), encoded by EGBHEG_25400.
- Iminoaspartate + Glycerone-phosphate -> 2 H2O + Phosphate + Quinolinate in the cytosol. glycerone phosphate:iminosuccinate alkyltransferase (cyclizing) (EC 2.5.1.72), encoded by EGBHEG_17085.
- H+ + PRPP + Quinolinate -> PPi + CO2 + Nicotinate ribonucleotide in the cytosol. Nicotinate-nucleotide:pyrophosphate phosphoribosyltransferase (carboxylating) (EC 2.4.2.19), encoded by EGBHEG_17090 or EGBHEG_17095.
- ATP + Nicotinate ribonucleotide <-> PPi + Deamido-NAD in the cytosol. ATP:nicotinamide-nucleotide adenylyltransferase (EC 2.7.7.18), encoded by EGBHEG_25400.
- NH3 + ATP + Deamido-NAD -> PPi + 2 H+ + NAD + AMP in the cytosol. deamido-NAD+:ammonia ligase (AMP-forming) (EC 6.3.5.1), encoded by EGBHEG_18740.
- H2O + ATP + L-Glutamine + Deamido-NAD -> PPi + 2 H+ + NAD + L-Glutamate + AMP in the cytosol. Deamido-NAD+:L-glutamine amido-ligase (AMP-forming) (EC 6.3.5.1), encoded by EGBHEG_18740.